29385.324 (emmamglass/PATHGENN): Glucosinolate biosynthesis
Organism: Staphylococcus saprophyticus
6 reactions and 1 gene.
The model file names no subsystems; reactions are grouped by the subsystem or pathway that their identifiers have in BiGG, VMH, KEGG or MetaCyc, so a group may be only a fragment of its pathway.
Gene identifiers with a prefix, such as ssp:SSP0819, appear to be sequence matches in KEGG and can belong to other species.

1. 2-(2'-methylthio)ethylmalate hydroxymutase, EC 5.4.4.-
   2-(2'-Methylthio)ethylmalate ⇌ 3-(2'-Methylthio)ethylmalate  (cytosol)
   Genes: ssp:SSP0819

2. 2-(3'-methylthio)heptylmalate hydroxymutase, EC 5.4.4.-
   2-(7'-Methylthio)heptylmalate ⇌ 3-(7'-Methylthio)heptylmalate  (cytosol)
   Genes: ssp:SSP0819

3. 2-(3'-methylthio)butylmalate hydroxymutase, EC 5.4.4.-
   2-(4'-Methylthio)butylmalate ⇌ 3-(4'-Methylthio)butylmalate  (cytosol)
   Genes: ssp:SSP0819

4. 2-(3'-methylthio)pentylmalate hydroxymutase, EC 5.4.4.-
   2-(5'-Methylthio)pentylmalate ⇌ 3-(5'-Methylthio)pentylmalate  (cytosol)
   Genes: ssp:SSP0819

5. 2-(3'-methylthio)hexylmalate hydroxymutase, EC 5.4.4.-
   2-(6'-Methylthio)hexylmalate ⇌ 3-(6'-Methylthio)hexylmalate  (cytosol)
   Genes: ssp:SSP0819

6. 2-(3'-methylthio)propylmalate hydroxymutase, EC 5.4.4.-
   2-(3'-Methylthio)propylmalate ⇌ 3-(3'-Methylthio)propylmalate  (cytosol)
   Genes: ssp:SSP0819